# Cardiolipin Biosynthesis CL(18:2(9Z,12Z)/20:4(5Z,8Z,11Z,14Z)/20:4(5Z,8Z,11Z,14Z)/18:0) (SMP0029458, PW030335)

Organism: Homo sapiens
Category: Metabolite Pathway / Metabolic

## Reactions
1. NADH + Dihydroxyacetone phosphate + Hydrogen Ion => NAD + Glycerol 3-phosphate; catalysed by Glycerol-3-phosphate dehydrogenase [NAD(+)], cytoplasmic (GPD1)
2. Linoleoyl-CoA + Glycerol 3-phosphate => Coenzyme A + LPA(18:2(9Z,12Z)/0:0); catalysed by Glycerol-3-phosphate acyltransferase 1, mitochondrial (GPAM)
3. Arachidonyl-CoA + LPA(18:2(9Z,12Z)/0:0) => Coenzyme A + PA(18:2(9Z,12Z)/20:4(5Z,8Z,11Z,14Z)); catalysed by 1-acyl-sn-glycerol-3-phosphate acyltransferase epsilon (AGPAT5)
4. Cytidine triphosphate + PA(18:2(9Z,12Z)/20:4(5Z,8Z,11Z,14Z)) => CDP-DG(18:2(9Z,12Z)/20:4(5Z,8Z,11Z,14Z)) + Pyrophosphate; catalysed by Phosphatidate cytidylyltransferase 2 (CDS2); EC 2.7.7.41
5. CDP-DG(18:2(9Z,12Z)/20:4(5Z,8Z,11Z,14Z)) + Glycerol 3-phosphate => Cytidine monophosphate + PGP(18:2(9Z,12Z)/20:4(5Z,8Z,11Z,14Z)); catalysed by CDP-diacylglycerol--glycerol-3-phosphate 3-phosphatidyltransferase, mitochondrial (PGS1); EC 2.7.8.5
6. Water + PGP(18:2(9Z,12Z)/20:4(5Z,8Z,11Z,14Z)) => PG(18:2(9Z,12Z)/20:4(5Z,8Z,11Z,14Z)) + Phosphate; catalysed by Phosphatidylglycerophosphatase and protein-tyrosine phosphatase 1 (PTPMT1)
7. CDP-DG(20:4(5Z,8Z,11Z,14Z)/18:0) + PG(18:2(9Z,12Z)/20:4(5Z,8Z,11Z,14Z)) => Cytidine monophosphate + CL(18:2(9Z,12Z)/20:4(5Z,8Z,11Z,14Z)/20:4(5Z,8Z,11Z,14Z)/18:0); catalysed by Cardiolipin synthase (CRLS1)

## Linked pathways
Glycolysis via Dihydroxyacetone phosphate

## Proteins
Phosphatidate cytidylyltransferase 2 (CDS2, O95674); Cardiolipin synthase (CRLS1, Q9UJA2); CDP-diacylglycerol--glycerol-3-phosphate 3-phosphatidyltransferase, mitochondrial (PGS1, Q32NB8); Glycerol-3-phosphate acyltransferase 1, mitochondrial (GPAM, Q9HCL2); Glycerol-3-phosphate dehydrogenase [NAD(+)], cytoplasmic (GPD1, P21695); Phosphatidylglycerophosphatase and protein-tyrosine phosphatase 1 (PTPMT1, Q8WUK0); 1-acyl-sn-glycerol-3-phosphate acyltransferase epsilon (AGPAT5, Q9NUQ2)

## Metabolites
Arachidonyl-CoA; CDP-DG(18:2(9Z,12Z)/20:4(5Z,8Z,11Z,14Z)); CDP-DG(20:4(5Z,8Z,11Z,14Z)/18:0); CL(18:2(9Z,12Z)/20:4(5Z,8Z,11Z,14Z)/20:4(5Z,8Z,11Z,14Z)/18:0); Coenzyme A; Cytidine monophosphate; Cytidine triphosphate; Dihydroxyacetone phosphate; Glycerol 3-phosphate; Hydrogen Ion; LPA(18:2(9Z,12Z)/0:0); Linoleoyl-CoA; NAD; NADH; PA(18:2(9Z,12Z)/20:4(5Z,8Z,11Z,14Z)); PG(18:2(9Z,12Z)/20:4(5Z,8Z,11Z,14Z)); PGP(18:2(9Z,12Z)/20:4(5Z,8Z,11Z,14Z)); Phosphate; Pyrophosphate; Water

## Description
Cardiolipin (CL) is an important component of the inner mitochondrial membrane where it constitutes about 20% of the total lipid composition. It is essential for the optimal function of numerous enzymes that are involved in mitochondrial energy metabolism. (Wikipedia) Cardiolipin biosynthesis occurs mainly in the mitochondria, but there also exists an alternative synthesis route for CDP-diacylglycerol that takes place in the endoplasmic reticulum. This second route may supplement this pathway. All membrane-localized enzymes are coloured dark green in the image. First, dihydroxyacetone phosphate (or glycerone phosphate) from glycolysis is used by the cytosolic enzyme glycerol-3-phosphate dehydrogenase [NAD(+)] to synthesize sn-glycerol 3-phosphate. Second, the mitochondrial outer membrane enzyme glycerol-3-phosphate acyltransferase esterifies an acyl-group to the sn-1 position of sn-glycerol 3-phosphate to form 1-acyl-sn-glycerol 3-phosphate (lysophosphatidic acid or LPA). Third, the enzyme 1-acyl-sn-glycerol-3-phosphate acyltransferase converts LPA into phosphatidic acid (PA or 1,2-diacyl-sn-glycerol 3-phosphate) by esterifying an acyl-group to the sn-2 position of the glycerol backbone. PA is then transferred to the inner mitochondrial membrane to continue cardiolipin synthesis. Fourth, magnesium-dependent phosphatidate cytidylyltransferase catalyzes the conversion of PA into CDP-diacylglycerol. Fifth, CDP-diacylglycerol--glycerol-3-phosphate 3-phosphatidyltransferase synthesizes phosphatidylglycerophosphate (PGP). Sixth, phosphatidylglycerophosphatase and protein-tyrosine phosphatase dephosphorylates PGP to form phosphatidylglycerol (PG). Last, cardiolipin synthase catalyzes the synthesis of cardiolipin by transferring a phosphatidyl group from a second CDP-diacylglycerol to PG. It requires a divalent metal cation cofactor.

## References
PMID 16678169, PMID 21173190, PMID 22409430, PMID 18238778, PMID 16460752, PMID 24549054, PMID 7772607, PMID 14702039, PMID 17974005